Organism: Drosophila melanogaster
Category: Metabolic

## Summary
A triglyceride (TG, triacylglycerol, TAG, or triacylglyceride) is an ester derived from glycerol and three fatty acids. Triglycerides are the main constituents of body fat in humans and other animals, as well as vegetable fat (Wikipedia). De novo biosynthesis of triglycerides is also known as the phosphatidic acid pathway. All membrane-localized enzymes are coloured dark green in the image. First, dihydroxyacetone phosphate (or glycerone phosphate) from glycolysis is used by the cytoplasmic enzyme glycerol-3-phosphate dehydrogenase [NAD(+)] to synthesize sn-glycerol 3-phosphate. Second, the mitochondrial outer membrane enzyme glycerol-3-phosphate acyltransferase esterifies an acyl-group to the sn-1 position of sn-glycerol 3-phosphate to form 1-acyl-sn-glycerol 3-phosphate (lysophosphatidic acid or LPA). The next three steps are localized to the endoplasmic reticulum membrane. The enzyme 1-acyl-sn-glycerol-3-phosphate acyltransferase converts LPA into phosphatidic acid (1,2-diacyl-sn-glycerol 3-phosphate) by esterifying an acyl-group to the sn-2 position of the glycerol backbone. Next, phosphatidate phosphatase catalyzes the conversion of phosphatidic acid into diacylglycerol. Last, the enzyme diacylglycerol O-acyltransferase synthesizes triacylglycerol from diacylglycerol and a fatty acyl-CoA.

## Steps
1. NADH + Dihydroxyacetone phosphate + Hydrogen Ion => NAD + Glycerol 3-phosphate; catalysed by Glycerol-3-phosphate dehydrogenase [NAD(+)], cytoplasmic (Gpdh)
2. Palmityl-CoA + Glycerol 3-phosphate => Coenzyme A + LPA(16:0/0:0); catalysed by BcDNA.GH07066 (mino)
3. Transport: LPA(16:0/0:0) [Mitochondrial Outer Membrane] => LPA(16:0/0:0) [Endoplasmic Reticulum Membrane]
4. Palmityl-CoA + LPA(16:0/0:0) => Coenzyme A + PA(16:0/16:0); catalysed by 1-acyl-sn-glycerol-3-phosphate acyltransferase (Agpat1)
5. Water + PA(16:0/16:0) => DG(16:0/16:0/0:0) + Phosphate; catalysed by Phosphatidate phosphatase (wun)
6. Docosanoyl-CoA + DG(16:0/16:0/0:0) => Coenzyme A + TG(16:0/16:0/22:0); catalysed by O-acyltransferase (CG8112)

## Linked pathways
Glycolysis via Dihydroxyacetone phosphate

## Proteins
Putative phosphatidate phosphatase (wun, Q9V576); BcDNA.GH07066 (mino, Q9Y137); O-acyltransferase (CG8112, Q8MYW9); 1-acyl-sn-glycerol-3-phosphate acyltransferase (Agpat1, Q9VYJ4); Glycerol-3-phosphate dehydrogenase [NAD(+)], cytoplasmic (Gpdh, Q9VML0)

## Metabolites
Coenzyme A; DG(16:0/16:0/0:0); Dihydroxyacetone phosphate; Docosanoyl-CoA; Glycerol 3-phosphate; Hydrogen Ion; LPA(16:0/0:0); NAD; NADH; PA(16:0/16:0); Palmityl-CoA; Phosphate; TG(16:0/16:0/22:0); Water

Pathway: De Novo Triacylglycerol Biosynthesis TG(16:0/16:0/22:0) (SMP0095951, PW096974)